Histidine metabolism in an organism or community that the file does not name
Subsystem of SRR9275402.asm1 (Gibbons-Lab/2021_microbiome_course_data), a genome-scale metabolic model of an organism or community that the file does not name. It holds 18 reactions and 17 genes.
The model file names no subsystems; reactions are grouped by the subsystem or pathway that their identifiers have in BiGG, VMH, KEGG or MetaCyc, so a group may be only a fragment of its pathway.

1. N Formyl L glutamate amidohydrolase
   N-Formyl-L-glutamate + H2O => Formate + L-Glutamate + H+  (cytosol)

2. Histidinol-phosphate transaminase, EC 2.6.1.9
   L-Glutamate + 3-(Imidazol-4-yl)-2-oxopropyl phosphate => 2-Oxoglutarate + L-Histidinol phosphate  (cytosol)
   Genes: k141_186_23 or k141_23_75 or k141_402_12 or (k141_23_75 and k141_289_8) or (k141_289_8 and k141_402_12)

3. Histidinol-phosphatase, EC 3.1.3.15
   H2O + L-Histidinol phosphate => L-Histidinol + Phosphate  (cytosol)
   Genes: k141_102_94 or k141_186_24

4. Histidinol dehydrogenase, cytosol, EC 1.1.1.23
   H2O + L-Histidinol + 2 Nicotinamide adenine dinucleotide => 3 H+ + L-Histidine + 2 Nicotinamide adenine dinucleotide - reduced  (cytosol)
   Genes: k141_186_22

5. Histidase r, EC 4.3.1.3
   L-Histidine => Ammonium + Urocanate  (cytosol)
   Genes: k141_378_73

6. Urocanase, EC 4.2.1.49
   H2O + Urocanate => 4-Imidazolone-5-propanoate  (cytosol)
   Genes: k141_378_67

7. Imidazolonepropionase, EC 3.5.2.7
   4-Imidazolone-5-propanoate + H2O => N-Formimidoyl-L-glutamate  (cytosol)
   Genes: k141_378_71

8. Formimidoyltransferase cyclodeaminase, EC 2.1.2.5, 4.3.1.4
   N-Formimidoyl-L-glutamate + 5,6,7,8-Tetrahydrofolate => 5-Formiminotetrahydrofolate + L-Glutamate  (cytosol)
   Genes: k141_378_69

9. Histidinol dehydrogenase, EC 1.1.1.23
   H2O + L-Histidinol + 2 Nicotinamide adenine dinucleotide => 3 H+ + L-Histidine + 2 Nicotinamide adenine dinucleotide - reduced  (cytosol)
   Genes: k141_186_22

10. Histidinol dehydrogenase step (Histidinal forming)
   L-Histidinol + Nicotinamide adenine dinucleotide <=> H+ + L-histidinal + Nicotinamide adenine dinucleotide - reduced  (cytosol)
   Genes: k141_186_22

11. Histidinol dehydrogenase (histidine forming)
   H2O + L-histidinal + Nicotinamide adenine dinucleotide => 2 H+ + L-Histidine + Nicotinamide adenine dinucleotide - reduced  (cytosol)
   Genes: k141_186_22

12. Phosphoribosylpyrophosphate synthetase, EC 2.7.6.1
   ATP + Alpha-D-Ribose 5-phosphate <=> AMP + H+ + 5-Phospho-alpha-D-ribose 1-diphosphate  (cytosol)
   Genes: k141_389_17

13. ATP phosphoribosyltransferase, EC 2.4.2.17
   ATP + 5-Phospho-alpha-D-ribose 1-diphosphate => Diphosphate + 1-(5-Phosphoribosyl)-ATP  (cytosol)
   Genes: k141_186_21

14. Phosphoribosyl-ATP pyrophosphatase, EC 3.6.1.31
   H2O + 1-(5-Phosphoribosyl)-ATP => H+ + Diphosphate + 1-(5-Phosphoribosyl)-AMP  (cytosol)
   Genes: k141_186_22 or k141_289_11 or k141_435_113

15. Phosphoribosyl-AMP cyclohydrolase, EC 3.5.4.19
   H2O + 1-(5-Phosphoribosyl)-AMP => 1-(5-Phosphoribosyl)-5-[(5-phosphoribosylamino)methylideneamino]imidazole-4-carboxamide  (cytosol)
   Genes: k141_186_22 or k141_289_11

16. 1-(5-phosphoribosyl)-5-[(5-phosphoribosylamino)methylideneamino)imidazole-4-carboxamide isomerase, EC 5.3.1.16
   1-(5-Phosphoribosyl)-5-[(5-phosphoribosylamino)methylideneamino]imidazole-4-carboxamide <=> 5-[(5-phospho-1-deoxyribulos-1-ylamino)methylideneamino]-1-(5-phosphoribosyl)imidazole-4-carboxamide  (cytosol)
   Genes: k141_289_9

17. Imidazole-glycerol-3-phosphate synthase, EC 2.4.2.-, 4.1.3.-
   L-Glutamine + 5-[(5-phospho-1-deoxyribulos-1-ylamino)methylideneamino]-1-(5-phosphoribosyl)imidazole-4-carboxamide => 5-Amino-1-(5-Phospho-D-ribosyl)imidazole-4-carboxamide + D-erythro-1-(Imidazol-4-yl)glycerol 3-phosphate + L-Glutamate + H+  (cytosol)
   Genes: k141_289_10 or k141_289_8 or (k141_289_10 and k141_289_8)

18. Imidazoleglycerol-phosphate dehydratase, EC 4.2.1.19
   D-erythro-1-(Imidazol-4-yl)glycerol 3-phosphate => H2O + 3-(Imidazol-4-yl)-2-oxopropyl phosphate  (cytosol)
   Genes: k141_186_24

Genes: k141_186_21, k141_378_69, k141_186_22, k141_378_73, k141_102_94, k141_186_24, k141_186_23, k141_23_75, k141_402_12, k141_289_8, k141_289_10, k141_378_71, k141_289_11, k141_435_113, k141_289_9, k141_389_17, k141_378_67